# Biosynthesis of cofactors - Pseudomonas aeruginosa B18 (part 1 of 2)
KEGG pathway sech01240
Organism: Pseudomonas aeruginosa B18 (Prokaryotes > Bacteria > other Gammaproteobacteria > Pseudomonas)
Genes are placed on KEGG's reference pathway by orthology. The organism may not use every step.
Class: Pathway map

Heme biosynthesis, plants and bacteria, glutamate => heme (module M00121, complete in this genome)
(1) L-Glutamate => L-Glutamyl-tRNA(Glu). tRNA(Glu) + L-Glutamate + ATP <=> L-Glutamyl-tRNA(Glu) + Diphosphate + AMP (R05578, EC 6.1.1.17). Catalysed by glutamyl-tRNA synthetase: B18_28680.
(2) L-Glutamyl-tRNA(Glu) => (S)-4-Amino-5-oxopentanoate. L-Glutamyl-tRNA(Glu) + NADPH + H+ <=> (S)-4-Amino-5-oxopentanoate + tRNA(Glu) + NADP+ (R04109, EC 1.2.1.70). Catalysed by glutamyl-tRNA reductase: B18_12670.
(3) (S)-4-Amino-5-oxopentanoate => 5-Aminolevulinate. 5-Aminolevulinate <=> (S)-4-Amino-5-oxopentanoate (R02272, EC 5.4.3.8). Catalysed by glutamate-1-semialdehyde 2,1-aminomutase: B18_02930, B18_03545, B18_08145.
(4) 5-Aminolevulinate => Porphobilinogen. 2 5-Aminolevulinate <=> Porphobilinogen + 2 H2O (R00036, EC 4.2.1.24). Catalysed by porphobilinogen synthase: B18_09585.
(5) Porphobilinogen => Hydroxymethylbilane. 4 Porphobilinogen + H2O <=> Hydroxymethylbilane + 4 Ammonia (R00084, EC 2.5.1.61). Catalysed by hydroxymethylbilane synthase: B18_09495.
(6) Hydroxymethylbilane => Uroporphyrinogen III. Hydroxymethylbilane <=> Uroporphyrinogen III + H2O (R03165, EC 4.2.1.75). Catalysed by uroporphyrinogen-III synthase: B18_09500.
(7) Uroporphyrinogen III => Coproporphyrinogen III. Uroporphyrinogen III <=> Coproporphyrinogen III + 4 CO2 (R03197, EC 4.1.1.37). Catalysed by uroporphyrinogen decarboxylase: B18_10670.
(8) Coproporphyrinogen III => Protoporphyrinogen IX. Coproporphyrinogen III + Oxygen <=> Protoporphyrinogen IX + 2 CO2 + 2 H2O (R03220, EC 1.3.3.3). Catalysed by coproporphyrinogen III oxidase: B18_07790. Alternatively: Coproporphyrinogen III + 2 S-Adenosyl-L-methionine <=> Protoporphyrinogen IX + 2 CO2 + 2 L-Methionine + 2 5'-Deoxyadenosine (R06895, EC 1.3.98.3). Catalysed by oxygen-independent coproporphyrinogen III oxidase: B18_19505.
(9) Protoporphyrinogen IX => Protoporphyrin. Protoporphyrinogen IX + 3 Acceptor <=> Protoporphyrin + 3 Reduced acceptor (R12605, EC 1.3.99.-). Catalysed by protoporphyrinogen IX oxidase: B18_04630.
(10) Protoporphyrin => Heme. Protoporphyrin + Fe2+ <=> Heme + 2 H+ (R00310, EC 4.98.1.1). Catalysed by protoporphyrin/coproporphyrin ferrochelatase: B18_12725.

Cobalamin biosynthesis, cobyrinate a,c-diamide => cobalamin (module M00122, complete in this genome)
(1) Cob(II)yrinate a,c diamide => Adenosyl cobyrinate a,c diamide. 2 ATP + 2 Cob(II)yrinate a,c diamide + [Reduced NADPH---hemoprotein reductase] <=> 2 Triphosphate + 2 Adenosyl cobyrinate a,c diamide + [Oxidized NADPH---hemoprotein reductase] (R12184, EC 2.5.1.17). Catalysed by cob(I)alamin adenosyltransferase: B18_14355; cob(I)alamin adenosyltransferase: B18_18100.
(2) Adenosyl cobyrinate a,c diamide => Adenosyl cobyrinate hexaamide. Adenosyl cobyrinate a,c diamide + 4 L-Glutamine + 4 ATP + 4 H2O <=> Adenosyl cobyrinate hexaamide + 4 L-Glutamate + 4 Orthophosphate + 4 ADP (R05225, EC 6.3.5.10). Catalysed by adenosylcobyric acid synthase: B18_18125.
(3) Adenosyl cobyrinate hexaamide => Adenosyl cobinamide. ATP + Adenosyl cobyrinate hexaamide + (R)-1-Aminopropan-2-ol <=> ADP + Orthophosphate + Adenosyl cobinamide (R07302, EC 6.3.1.10). Catalysed by cobalamin biosynthesis protein CobC: B18_18120; adenosylcobinamide-phosphate synthase: B18_18115.
(4) Adenosyl cobinamide => Adenosyl cobinamide phosphate. Adenosyl cobinamide + ATP <=> Adenosyl cobinamide phosphate + ADP (R05221, EC 2.7.1.156). Catalysed by adenosylcobinamide kinase / adenosylcobinamide-phosphate guanylyltransferase: B18_18130. Alternatively: Adenosyl cobinamide + GTP <=> Adenosyl cobinamide phosphate + GDP (R06558, EC 2.7.1.156). Catalysed by adenosylcobinamide kinase / adenosylcobinamide-phosphate guanylyltransferase: B18_18130.
* Alternative to steps 3-4: Adenosyl cobyrinate hexaamide => Adenosyl cobinamide phosphate. Adenosyl cobyrinate hexaamide + D-1-Aminopropan-2-ol O-phosphate + ATP <=> Adenosyl cobinamide phosphate + ADP + Orthophosphate (R06529, EC 6.3.1.10). Catalysed by cobalamin biosynthesis protein CobC: B18_18120; adenosylcobinamide-phosphate synthase: B18_18115.
(5) Adenosyl cobinamide phosphate => Adenosine-GDP-cobinamide. Adenosyl cobinamide phosphate + GTP <=> Adenosine-GDP-cobinamide + Diphosphate (R05222, EC 2.7.7.62). Catalysed by adenosylcobinamide kinase / adenosylcobinamide-phosphate guanylyltransferase: B18_18130.
(6) New starting compound: Dimethylbenzimidazole => N1-(5-Phospho-alpha-D-ribosyl)-5,6-dimethylbenzimidazole. Nicotinate D-ribonucleotide + Dimethylbenzimidazole <=> Nicotinate + N1-(5-Phospho-alpha-D-ribosyl)-5,6-dimethylbenzimidazole + H+ (R04148, EC 2.4.2.21). Catalysed by nicotinate-nucleotide--dimethylbenzimidazole phosphoribosyltransferase: B18_18135.
(7) N1-(5-Phospho-alpha-D-ribosyl)-5,6-dimethylbenzimidazole => alpha-Ribazole. N1-(5-Phospho-alpha-D-ribosyl)-5,6-dimethylbenzimidazole + H2O <=> alpha-Ribazole + Orthophosphate (R04594, EC 3.1.3.73). Catalysed by alpha-ribazole phosphatase: B18_18140.
(8) Adenosine-GDP-cobinamide + alpha-Ribazole => Cobamide coenzyme. Cobamide coenzyme + GMP <=> Adenosine-GDP-cobinamide + alpha-Ribazole (R05223, EC 2.7.8.26). Catalysed by adenosylcobinamide-GDP ribazoletransferase: B18_18145.

Pimeloyl-ACP biosynthesis, BioC-BioH pathway, malonyl-ACP => pimeloyl-ACP (module M00572, complete in this genome)
(1) Malonyl-[acyl-carrier protein] => Malonyl-[acp] methyl ester. S-Adenosyl-L-methionine + Malonyl-[acyl-carrier protein] <=> S-Adenosyl-L-homocysteine + Malonyl-[acp] methyl ester (R09543, EC 2.1.1.197). Catalysed by malonyl-CoA O-methyltransferase: B18_05355.
(2) Malonyl-[acp] methyl ester => 3-Ketoglutaryl-[acp] methyl ester. Malonyl-[acp] methyl ester + Malonyl-[acyl-carrier protein] <=> 3-Ketoglutaryl-[acp] methyl ester + CO2 + Acyl-carrier protein (R10115, EC 2.3.1.179, 2.3.1.41). Catalysed by 3-oxoacyl-[acyl-carrier-protein] synthase I: B18_07395, B18_19830; 3-oxoacyl-[acyl-carrier-protein] synthase II: B18_18630, B18_27795.
(3) 3-Ketoglutaryl-[acp] methyl ester => 3-Hydroxyglutaryl-[acp] methyl ester. 3-Ketoglutaryl-[acp] methyl ester + NADPH + H+ <=> 3-Hydroxyglutaryl-[acp] methyl ester + NADP+ (R10116, EC 1.1.1.100). Catalysed by 3-oxoacyl-[acyl-carrier protein] reductase: B18_03550, B18_06975, B18_08140, B18_12015, B18_14405, B18_19120, B18_27805.
(4) 3-Hydroxyglutaryl-[acp] methyl ester => Enoylglutaryl-[acp] methyl ester. 3-Hydroxyglutaryl-[acp] methyl ester <=> Enoylglutaryl-[acp] methyl ester + H2O (R10117, EC 4.2.1.59). Catalysed by 3-hydroxyacyl-[acyl-carrier-protein] dehydratase: B18_01210.
(5) Enoylglutaryl-[acp] methyl ester => Glutaryl-[acp] methyl ester. Enoylglutaryl-[acp] methyl ester + NADPH + H+ <=> Glutaryl-[acp] methyl ester + NADP+ (R10118, EC 1.3.1.10). Catalysed by enoyl-[acyl-carrier protein] reductase I: B18_20895.
(6) Glutaryl-[acp] methyl ester => 3-Ketopimeloyl-[acp] methyl ester. Glutaryl-[acp] methyl ester + Malonyl-[acyl-carrier protein] <=> 3-Ketopimeloyl-[acp] methyl ester + CO2 + Acyl-carrier protein (R10119, EC 2.3.1.179, 2.3.1.41). Catalysed by 3-oxoacyl-[acyl-carrier-protein] synthase I: B18_07395, B18_19830; 3-oxoacyl-[acyl-carrier-protein] synthase II: B18_18630, B18_27795.
(7) 3-Ketopimeloyl-[acp] methyl ester => 3-Hydroxypimeloyl-[acp] methyl ester. 3-Ketopimeloyl-[acp] methyl ester + NADPH + H+ <=> 3-Hydroxypimeloyl-[acp] methyl ester + NADP+ (R10120, EC 1.1.1.100). Catalysed by 3-oxoacyl-[acyl-carrier protein] reductase: B18_03550, B18_06975, B18_08140, B18_12015, B18_14405, B18_19120, B18_27805.
(8) 3-Hydroxypimeloyl-[acp] methyl ester => Enoylpimeloyl-[acp] methyl ester. 3-Hydroxypimeloyl-[acp] methyl ester <=> Enoylpimeloyl-[acp] methyl ester + H2O (R10121, EC 4.2.1.59). Catalysed by 3-hydroxyacyl-[acyl-carrier-protein] dehydratase: B18_01210.
(9) Enoylpimeloyl-[acp] methyl ester => Pimeloyl-[acyl-carrier protein] methyl ester. Enoylpimeloyl-[acp] methyl ester + NADPH + H+ <=> Pimeloyl-[acyl-carrier protein] methyl ester + NADP+ (R10122, EC 1.3.1.10). Catalysed by enoyl-[acyl-carrier protein] reductase I: B18_20895.
(10) Pimeloyl-[acyl-carrier protein] methyl ester => Pimeloyl-[acyl-carrier protein]. Pimeloyl-[acyl-carrier protein] methyl ester + H2O <=> Pimeloyl-[acyl-carrier protein] + Methanol (R09725, EC 3.1.1.85). Catalysed by pimeloyl-[acyl-carrier protein] methyl ester esterase: B18_05360.

Riboflavin biosynthesis, plants and bacteria, GTP => riboflavin/FMN/FAD (module M00125, complete in this genome)
(1) GTP => 2,5-Diamino-6-(5-phospho-D-ribosylamino)pyrimidin-4(3H)-one. GTP + 4 H2O <=> Formate + 2,5-Diamino-6-(5-phospho-D-ribosylamino)pyrimidin-4(3H)-one + 2 Orthophosphate (R00425, EC 3.5.4.25). Catalysed by GTP cyclohydrolase II: B18_03340; 3,4-dihydroxy 2-butanone 4-phosphate synthase / GTP cyclohydrolase II: B18_03375.
(2) 2,5-Diamino-6-(5-phospho-D-ribosylamino)pyrimidin-4(3H)-one => 5-Amino-6-(5'-phosphoribosylamino)uracil. 2,5-Diamino-6-(5-phospho-D-ribosylamino)pyrimidin-4(3H)-one + H2O <=> 5-Amino-6-(5'-phosphoribosylamino)uracil + Ammonia (R03459, EC 3.5.4.26). Catalysed by diaminohydroxyphosphoribosylaminopyrimidine deaminase / 5-amino-6-(5-phosphoribosylamino)uracil reductase: B18_03385.
(3) 5-Amino-6-(5'-phosphoribosylamino)uracil => 5-Amino-6-(5'-phospho-D-ribitylamino)uracil. 5-Amino-6-(5'-phospho-D-ribitylamino)uracil + NADP+ <=> 5-Amino-6-(5'-phosphoribosylamino)uracil + NADPH + H+ (R03458, EC 1.1.1.193). Catalysed by diaminohydroxyphosphoribosylaminopyrimidine deaminase / 5-amino-6-(5-phosphoribosylamino)uracil reductase: B18_03385.
(4) 5-Amino-6-(5'-phospho-D-ribitylamino)uracil => 5-Amino-6-(1-D-ribitylamino)uracil. 5-Amino-6-(5'-phospho-D-ribitylamino)uracil + H2O <=> 5-Amino-6-(1-D-ribitylamino)uracil + Orthophosphate (R07280, EC 3.1.3.104). Catalysed by FMN hydrolase / 5-amino-6-(5-phospho-D-ribitylamino)uracil phosphatase: B18_09390.
(5) New starting compound: D-Ribulose 5-phosphate => L-3,4-Dihydroxybutan-2-one 4-phosphate. D-Ribulose 5-phosphate <=> L-3,4-Dihydroxybutan-2-one 4-phosphate + Formate (R07281, EC 4.1.99.12). Catalysed by 3,4-dihydroxy 2-butanone 4-phosphate synthase / GTP cyclohydrolase II: B18_03375.
(6) 5-Amino-6-(1-D-ribitylamino)uracil + L-3,4-Dihydroxybutan-2-one 4-phosphate => 6,7-Dimethyl-8-(D-ribityl)lumazine. 5-Amino-6-(1-D-ribitylamino)uracil + L-3,4-Dihydroxybutan-2-one 4-phosphate <=> 6,7-Dimethyl-8-(D-ribityl)lumazine + 2 H2O + Orthophosphate (R04457, EC 2.5.1.78). Catalysed by 6,7-dimethyl-8-ribityllumazine synthase: B18_03370.
(7) 6,7-Dimethyl-8-(D-ribityl)lumazine => Riboflavin. 2 6,7-Dimethyl-8-(D-ribityl)lumazine <=> Riboflavin + 5-Amino-6-(1-D-ribitylamino)uracil (R00066, EC 2.5.1.9). Catalysed by riboflavin synthase: B18_03380.
(8) Riboflavin => FMN. ATP + Riboflavin <=> ADP + FMN (R00549, EC 2.7.1.26). Catalysed by riboflavin kinase / FMN adenylyltransferase: B18_13220.
(9) FMN => FAD. ATP + FMN <=> Diphosphate + FAD (R00161, EC 2.7.7.2). Catalysed by riboflavin kinase / FMN adenylyltransferase: B18_13220.

Ubiquinone biosynthesis, prokaryotes, chorismate (+ polyprenyl-PP) => ubiquinol (module M00117, complete in this genome)
(1) Chorismate <=> 4-Hydroxybenzoate. 4-Hydroxybenzoate + Pyruvate <=> Chorismate (R01302, EC 4.1.3.40). Catalysed by chorismate lyase: B18_09010.
(2) 4-Hydroxybenzoate + all-trans-Polyprenyl diphosphate => 4-Hydroxy-3-polyprenylbenzoate. all-trans-Polyprenyl diphosphate + 4-Hydroxybenzoate <=> 4-Hydroxy-3-polyprenylbenzoate + Diphosphate (R05000, EC 2.5.1.39). Catalysed by 4-hydroxybenzoate polyprenyltransferase: B18_09005.
(3) 4-Hydroxy-3-polyprenylbenzoate => 2-Polyprenylphenol. 2-Polyprenylphenol + CO2 <=> 4-Hydroxy-3-polyprenylbenzoate (R04985, EC 4.1.1.98). Catalysed by 4-hydroxy-3-polyprenylbenzoate decarboxylase: B18_09615; flavin prenyltransferase: B18_03130.
(4) 2-Polyprenylphenol => 2-Polyprenyl-6-hydroxyphenol. 2-Polyprenylphenol + NADPH + H+ + Oxygen <=> 2-Polyprenyl-6-hydroxyphenol + NADP+ + H2O (R08768, EC 1.14.13.240). Catalysed by 2-polyprenylphenol 6-hydroxylase: B18_09700.
(5) 2-Polyprenyl-6-hydroxyphenol => 2-Polyprenyl-6-methoxyphenol. 2-Polyprenyl-6-hydroxyphenol + S-Adenosyl-L-methionine <=> 2-Polyprenyl-6-methoxyphenol + S-Adenosyl-L-homocysteine (R08769, EC 2.1.1.222). Catalysed by 2-polyprenyl-6-hydroxyphenyl methylase / 3-demethylubiquinone-9 3-methyltransferase: B18_28825.
(6) 2-Polyprenyl-6-methoxyphenol => 2-Methoxy-6-all-trans-polyprenyl-1,4-benzoquinol. 2-Polyprenyl-6-methoxyphenol + Oxygen <=> 2-Methoxy-6-all-trans-polyprenyl-1,4-benzoquinol + H2O (R12658, EC 1.14.13.-). Catalysed by 2-octaprenyl-6-methoxyphenol hydroxylase: B18_09690.
(7) 2-Methoxy-6-all-trans-polyprenyl-1,4-benzoquinol => 5-Methoxy-2-methyl-3-(all-trans-polyprenyl)benzene-1,4-diol. S-Adenosyl-L-methionine + 2-Methoxy-6-all-trans-polyprenyl-1,4-benzoquinol <=> S-Adenosyl-L-homocysteine + 5-Methoxy-2-methyl-3-(all-trans-polyprenyl)benzene-1,4-diol (R09737, EC 2.1.1.201). Catalysed by demethylmenaquinone methyltransferase / 2-methoxy-6-polyprenyl-1,4-benzoquinol methylase: B18_10525.
(8) 5-Methoxy-2-methyl-3-(all-trans-polyprenyl)benzene-1,4-diol => 3-Demethylubiquinol. 5-Methoxy-2-methyl-3-(all-trans-polyprenyl)benzene-1,4-diol + Reduced acceptor + Oxygen <=> 3-Demethylubiquinol + Acceptor + H2O (R12067, EC 1.14.99.60). Catalysed by 3-demethoxyubiquinol 3-hydroxylase: B18_04660.
(9) 3-Demethylubiquinol => Ubiquinol. S-Adenosyl-L-methionine + 3-Demethylubiquinol <=> S-Adenosyl-L-homocysteine + Ubiquinol (R12657, EC 2.1.1.64). Catalysed by 2-polyprenyl-6-hydroxyphenyl methylase / 3-demethylubiquinone-9 3-methyltransferase: B18_28825.

Siroheme biosynthesis, glutamyl-tRNA => siroheme (module M00846, complete in this genome)
(1) L-Glutamyl-tRNA(Glu) => (S)-4-Amino-5-oxopentanoate. Reaction R04109 (B18_12670), as in step 2 of module M00121.
(2) (S)-4-Amino-5-oxopentanoate => 5-Aminolevulinate. Reaction R02272 (B18_02930, B18_03545, B18_08145), as in step 3 of module M00121.
(3) 5-Aminolevulinate => Porphobilinogen. Reaction R00036 (B18_09585), as in step 4 of module M00121.
(4) Porphobilinogen => Hydroxymethylbilane. Reaction R00084 (B18_09495), as in step 5 of module M00121.
(5) Hydroxymethylbilane => Uroporphyrinogen III. Reaction R03165 (B18_09500), as in step 6 of module M00121.
(6) Uroporphyrinogen III => Precorrin 2. 2 S-Adenosyl-L-methionine + Uroporphyrinogen III <=> 2 S-Adenosyl-L-homocysteine + Precorrin 2 (R03194, EC 2.1.1.107). Catalysed by uroporphyrin-III C-methyltransferase / precorrin-2 dehydrogenase / sirohydrochlorin ferrochelatase: B18_25495; uroporphyrin-III C-methyltransferase: B18_05320, B18_20715; uroporphyrin-III C-methyltransferase: B18_09505.
(7) Precorrin 2 => Sirohydrochlorin. Precorrin 2 + NAD+ <=> Sirohydrochlorin + NADH + H+ (R03947, EC 1.3.1.76). Catalysed by uroporphyrin-III C-methyltransferase / precorrin-2 dehydrogenase / sirohydrochlorin ferrochelatase: B18_25495.
(8) Sirohydrochlorin => Siroheme. Siroheme + 2 H+ <=> Fe2+ + Sirohydrochlorin (R02864, EC 4.99.1.4). Catalysed by uroporphyrin-III C-methyltransferase / precorrin-2 dehydrogenase / sirohydrochlorin ferrochelatase: B18_25495.

Ubiquinone biosynthesis, O2-independent, prokaryotes, chorismate (+ polyprenyl-PP) => ubiquinol (module M00989, complete in this genome)
(1) Chorismate <=> 4-Hydroxybenzoate. Reaction R01302 (B18_09010), as in step 1 of module M00117.
(2) 4-Hydroxybenzoate + all-trans-Polyprenyl diphosphate => 4-Hydroxy-3-polyprenylbenzoate. Reaction R05000 (B18_09005), as in step 2 of module M00117.
(3) 4-Hydroxy-3-polyprenylbenzoate => 2-Polyprenylphenol. Reaction R04985 (B18_09615, B18_03130), as in step 3 of module M00117.
(4) 2-Polyprenylphenol => 2-Polyprenyl-6-hydroxyphenol. 2-Polyprenylphenol + Prephenate + Acceptor <=> 2-Polyprenyl-6-hydroxyphenol + Phenylpyruvate + CO2 + Reduced acceptor (R13439, EC 1.97.1.15). Catalysed by 2-(all-trans-polyprenyl)phenol 6-hydroxylase (prephenate) UbiU: B18_02605; 2-(all-trans-polyprenyl)phenol 6-hydroxylase (prephenate) UbiV: B18_02600.
(5) 2-Polyprenyl-6-hydroxyphenol => 2-Polyprenyl-6-methoxyphenol. Reaction R08769 (B18_28825), as in step 5 of module M00117.
(6) 2-Polyprenyl-6-methoxyphenol => 2-Methoxy-6-all-trans-polyprenyl-1,4-benzoquinol. 2-Polyprenyl-6-methoxyphenol + Prephenate + Acceptor <=> 2-Methoxy-6-all-trans-polyprenyl-1,4-benzoquinol + Phenylpyruvate + CO2 + Reduced acceptor (R13440, EC 1.97.1.15). Catalysed by 2-(all-trans-polyprenyl)phenol 6-hydroxylase (prephenate) UbiU: B18_02605; 2-(all-trans-polyprenyl)phenol 6-hydroxylase (prephenate) UbiV: B18_02600.
(7) 2-Methoxy-6-all-trans-polyprenyl-1,4-benzoquinol => 5-Methoxy-2-methyl-3-(all-trans-polyprenyl)benzene-1,4-diol. Reaction R09737 (B18_10525), as in step 7 of module M00117.
(8) 5-Methoxy-2-methyl-3-(all-trans-polyprenyl)benzene-1,4-diol => 3-Demethylubiquinol. 5-Methoxy-2-methyl-3-(all-trans-polyprenyl)benzene-1,4-diol + Prephenate + Acceptor <=> 3-Demethylubiquinol + Phenylpyruvate + CO2 + Reduced acceptor (R13441, EC 1.97.1.15). Catalysed by 2-(all-trans-polyprenyl)phenol 6-hydroxylase (prephenate) UbiU: B18_02605; 2-(all-trans-polyprenyl)phenol 6-hydroxylase (prephenate) UbiV: B18_02600.
(9) 3-Demethylubiquinol => Ubiquinol. Reaction R12657 (B18_28825), as in step 9 of module M00117.

Tetrahydrofolate biosynthesis, GTP => THF (module M00126, complete in this genome)
(1) GTP => Formamidopyrimidine nucleoside triphosphate. GTP + H2O <=> Formamidopyrimidine nucleoside triphosphate (R00428, EC 3.5.4.16). Catalysed by GTP cyclohydrolase IA: B18_00240, B18_20185; GTP cyclohydrolase IB: B18_08065.
(2) Formamidopyrimidine nucleoside triphosphate => 2,5-Diaminopyrimidine nucleoside triphosphate. Formamidopyrimidine nucleoside triphosphate + H2O <=> 2,5-Diaminopyrimidine nucleoside triphosphate + Formate (R05046, EC 3.5.4.16). Catalysed by GTP cyclohydrolase IA: B18_00240, B18_20185; GTP cyclohydrolase IB: B18_08065.
(3) 2,5-Diaminopyrimidine nucleoside triphosphate <=> 2,5-Diamino-6-(5'-triphosphoryl-3',4'-trihydroxy-2'-oxopentyl)-amino-4-oxopyrimidine (R05048, EC 3.5.4.16). Catalysed by GTP cyclohydrolase IA: B18_00240, B18_20185; GTP cyclohydrolase IB: B18_08065.
(4) 2,5-Diamino-6-(5'-triphosphoryl-3',4'-trihydroxy-2'-oxopentyl)-amino-4-oxopyrimidine => 7,8-Dihydroneopterin 3'-triphosphate. 7,8-Dihydroneopterin 3'-triphosphate + H2O <=> 2,5-Diamino-6-(5'-triphosphoryl-3',4'-trihydroxy-2'-oxopentyl)-amino-4-oxopyrimidine (R04639, EC 3.5.4.16). Catalysed by GTP cyclohydrolase IA: B18_00240, B18_20185; GTP cyclohydrolase IB: B18_08065.
(5) 7,8-Dihydroneopterin 3'-triphosphate => Dihydroneopterin phosphate. Reaction R04638. No gene is listed for this step.
(6) Dihydroneopterin phosphate => 7,8-Dihydroneopterin. Reaction R04621. No gene is listed for this step.
* Alternative to steps 5-6: 7,8-Dihydroneopterin 3'-triphosphate => 7,8-Dihydroneopterin. 7,8-Dihydroneopterin 3'-triphosphate + 3 H2O <=> 7,8-Dihydroneopterin + 3 Orthophosphate (R04620, EC 3.1.3.1). Catalysed by alkaline phosphatase: B18_29470; alkaline phosphatase D: B18_02590.
(7) 7,8-Dihydroneopterin => 6-(Hydroxymethyl)-7,8-dihydropterin. 7,8-Dihydroneopterin <=> Glycolaldehyde + 6-(Hydroxymethyl)-7,8-dihydropterin (R03504, EC 4.1.2.25). Catalysed by 7,8-dihydroneopterin aldolase/epimerase/oxygenase: B18_04945.
(8) 6-(Hydroxymethyl)-7,8-dihydropterin => 6-Hydroxymethyl-7,8-dihydropterin diphosphate. ATP + 6-(Hydroxymethyl)-7,8-dihydropterin <=> AMP + 6-Hydroxymethyl-7,8-dihydropterin diphosphate (R03503, EC 2.7.6.3). Catalysed by 2-amino-4-hydroxy-6-hydroxymethyldihydropteridine diphosphokinase: B18_04940, B18_12315.
(9) From the product of step 7: 6-(Hydroxymethyl)-7,8-dihydropterin => Dihydropteroate. 6-(Hydroxymethyl)-7,8-dihydropterin + 4-Aminobenzoate <=> Dihydropteroate + H2O (R03066, EC 2.5.1.15). Catalysed by dihydropteroate synthase: B18_12200.
(10) From the product of step 8: 6-Hydroxymethyl-7,8-dihydropterin diphosphate => Dihydropteroate. 6-Hydroxymethyl-7,8-dihydropterin diphosphate + 4-Aminobenzoate <=> Diphosphate + Dihydropteroate (R03067, EC 2.5.1.15). Catalysed by dihydropteroate synthase: B18_12200.
(11) Dihydropteroate => Dihydrofolate. ATP + Dihydropteroate + L-Glutamate <=> ADP + Orthophosphate + Dihydrofolate (R02237, EC 6.3.2.12, 6.3.2.17). Catalysed by dihydrofolate synthase / folylpolyglutamate synthase: B18_28545.
(12) Dihydrofolate <=> Tetrahydrofolate. Tetrahydrofolate + NAD+ <=> Dihydrofolate + NADH + H+ (R00936, EC 1.5.1.3). Catalysed by dihydrofolate reductase: B18_06125. Alternatively: Tetrahydrofolate + NADP+ <=> Dihydrofolate + NADPH + H+ (R00939, EC 1.5.1.3). Catalysed by dihydrofolate reductase: B18_06125.

Pyridoxal phosphate biosynthesis, erythrose-4P => pyridoxal-P (module M00124, complete in this genome)
(1) D-Erythrose 4-phosphate <=> 4-Phospho-D-erythronate. D-Erythrose 4-phosphate + NAD+ + H2O <=> 4-Phospho-D-erythronate + NADH + H+ (R01825, EC 1.2.1.72). Catalysed by D-erythrose 4-phosphate dehydrogenase: B18_05110.
(2) 4-Phospho-D-erythronate <=> 2-Oxo-3-hydroxy-4-phosphobutanoate. 4-Phospho-D-erythronate + NAD+ <=> 2-Oxo-3-hydroxy-4-phosphobutanoate + NADH + H+ (R04210, EC 1.1.1.290). Catalysed by erythronate-4-phosphate dehydrogenase: B18_18640.
(3) 2-Oxo-3-hydroxy-4-phosphobutanoate <=> O-Phospho-4-hydroxy-L-threonine. O-Phospho-4-hydroxy-L-threonine + 2-Oxoglutarate <=> 2-Oxo-3-hydroxy-4-phosphobutanoate + L-Glutamate (R05085, EC 2.6.1.52). Catalysed by phosphoserine aminotransferase: B18_28805.
(4) O-Phospho-4-hydroxy-L-threonine => 2-Amino-3-oxo-4-phosphonooxybutyrate. O-Phospho-4-hydroxy-L-threonine + NAD+ <=> 2-Amino-3-oxo-4-phosphonooxybutyrate + NADH + H+ (R05681, EC 1.1.1.262). Catalysed by 4-hydroxythreonine-4-phosphate dehydrogenase: B18_04890, B18_22975.
(5) 2-Amino-3-oxo-4-phosphonooxybutyrate => 3-Amino-2-oxopropyl phosphate. 2-Amino-3-oxo-4-phosphonooxybutyrate <=> 3-Amino-2-oxopropyl phosphate + CO2 (R07406, EC 1.1.1.262). Catalysed by 4-hydroxythreonine-4-phosphate dehydrogenase: B18_04890, B18_22975.
(6) 3-Amino-2-oxopropyl phosphate => Pyridoxine phosphate. 3-Amino-2-oxopropyl phosphate + 1-Deoxy-D-xylulose 5-phosphate <=> Pyridoxine phosphate + Orthophosphate + 2 H2O (R05838, EC 2.6.99.2). Catalysed by pyridoxine 5-phosphate synthase: B18_15465.
(7) Pyridoxine phosphate => Pyridoxal phosphate. Pyridoxine phosphate + Oxygen <=> Hydrogen peroxide + Pyridoxal phosphate (R00278, EC 1.4.3.5). Catalysed by pyridoxamine 5'-phosphate oxidase: B18_16890.

Pyrimidine ribonucleotide biosynthesis, UMP => UDP/UTP,CDP/CTP (module M00052, complete in this genome)
(1) UMP <=> UDP. ATP + UMP <=> ADP + UDP (R00158, EC 2.7.4.22). Catalysed by uridylate kinase: B18_01255.
(2) UDP <=> UTP. ATP + UDP <=> ADP + UTP (R00156, EC 2.7.4.6). Catalysed by nucleoside-diphosphate kinase: B18_02050.
(3) UTP => CTP. ATP + UTP + Ammonia <=> ADP + Orthophosphate + CTP (R00571, EC 6.3.4.2). Catalysed by CTP synthase: B18_01170. Alternatively: ATP + UTP + L-Glutamine + H2O <=> ADP + Orthophosphate + CTP + L-Glutamate (R00573, EC 6.3.4.2). Catalysed by CTP synthase: B18_01170.
(4) CTP <=> CDP. ATP + CDP <=> ADP + CTP (R00570, EC 2.7.4.6). Catalysed by nucleoside-diphosphate kinase: B18_02050.

NAD biosynthesis, aspartate => quinolinate => NAD (module M00115, complete in this genome)
(1) L-Aspartate => Iminoaspartate. L-Aspartate + Oxygen <=> Iminoaspartate + Hydrogen peroxide (R00481, EC 1.4.3.16). Catalysed by L-aspartate oxidase: B18_15405.
(2) Iminoaspartate => Quinolinate. Quinolinate + 2 H2O + Orthophosphate <=> Iminoaspartate + Glycerone phosphate (R04292, EC 2.5.1.72). Catalysed by quinolinate synthase: B18_16650.
(3) Quinolinate => Nicotinate D-ribonucleotide. Nicotinate D-ribonucleotide + Diphosphate + CO2 <=> Quinolinate + 5-Phospho-alpha-D-ribose 1-diphosphate (R03348, EC 2.4.2.19). Catalysed by nicotinate-nucleotide pyrophosphorylase (carboxylating): B18_13525.
(4) Nicotinate D-ribonucleotide => Deamino-NAD+. ATP + Nicotinate D-ribonucleotide <=> Diphosphate + Deamino-NAD+ (R03005, EC 2.7.7.18). Catalysed by nicotinate-nucleotide adenylyltransferase: B18_03065.
(5) Deamino-NAD+ => NAD+. ATP + Deamino-NAD+ + Ammonia <=> AMP + Diphosphate + NAD+ (R00189, EC 6.3.1.5). Catalysed by NAD+ synthase: B18_11260.

Pantothenate biosynthesis, valine/L-aspartate => pantothenate (module M00119, complete in this genome)
(1) L-Valine <=> 3-Methyl-2-oxobutanoic acid. L-Valine + 2-Oxoglutarate <=> 3-Methyl-2-oxobutanoic acid + L-Glutamate (R01214, EC 2.6.1.42). Catalysed by branched-chain amino acid aminotransferase: B18_10775.
(2) 3-Methyl-2-oxobutanoic acid => 2-Dehydropantoate. 5,10-Methylenetetrahydrofolate + 3-Methyl-2-oxobutanoic acid + H2O <=> Tetrahydrofolate + 2-Dehydropantoate (R01226, EC 2.1.2.11). Catalysed by 3-methyl-2-oxobutanoate hydroxymethyltransferase: B18_12310, B18_19775.
(3) 2-Dehydropantoate => (R)-Pantoate. (R)-Pantoate + NADP+ <=> 2-Dehydropantoate + NADPH + H+ (R02472, EC 1.1.1.169). Catalysed by 2-dehydropantoate 2-reductase: B18_14365, B18_20585.
(4) New starting compound: L-Aspartate => beta-Alanine. L-Aspartate <=> beta-Alanine + CO2 (R00489, EC 4.1.1.11). Catalysed by aspartate 1-decarboxylase: B18_12300.
(5) (R)-Pantoate + beta-Alanine => Pantothenate. ATP + (R)-Pantoate + beta-Alanine <=> AMP + Diphosphate + Pantothenate (R02473, EC 6.3.2.1). Catalysed by pantoate--beta-alanine ligase: B18_12305.

Coenzyme A biosynthesis, pantothenate => CoA (module M00120, complete in this genome)
(1) Pantothenate => D-4'-Phosphopantothenate. ATP + Pantothenate <=> ADP + D-4'-Phosphopantothenate (R03018, EC 2.7.1.33). Catalysed by type III pantothenate kinase: B18_04560.
(2) D-4'-Phosphopantothenate => (R)-4'-Phosphopantothenoyl-L-cysteine. CTP + D-4'-Phosphopantothenate + L-Cysteine <=> CMP + Diphosphate + (R)-4'-Phosphopantothenoyl-L-cysteine (R04231, EC 6.3.2.5). Catalysed by phosphopantothenoylcysteine decarboxylase / phosphopantothenate---cysteine ligase: B18_09195.
